KBase model GCF_000091125.1: Tyrosine metabolism
Organism: Sphingobium indicum UT26S
3 reactions and 2 genes.
The model file names no subsystems; reactions are grouped by the subsystem or pathway that their identifiers have in BiGG, VMH, KEGG or MetaCyc, so a group may be only a fragment of its pathway.

1. 5-Carboxymethyl-2-hydroxymuconate delta2,delta4-2-oxo,delta3-isomerase (rxn03040_c0), EC 5.3.3.10
   5-Carboxymethyl-2-hydroxymuconate <=> 5-Carboxy-2-oxohept-3-enedioate  (cytosol)
   Genes: SJA_RS18415

2. 3-Hydroxyphenylacetate,NADH:oxygen oxidoreductase (3-hydroxylating) (rxn02363_c0), EC 1.14.13.3, 1.14.14.9
   NADH + O2 + H+ + 3-Hydroxyphenylacetate => H2O + NAD + Homoprotocatechuate  (cytosol)
   Genes: SJA_RS18565

3. 4-hydroxyphenylacetate,NADH:oxygen oxidoreductase (3-hydroxylating) (rxn01945_c0), EC 1.14.13.3, 1.14.14.9
   NADH + O2 + H+ + 4-Hydroxyphenylacetate => H2O + NAD + Homoprotocatechuate  (cytosol)
   Genes: SJA_RS18565

Genes: SJA_RS18415, SJA_RS18565